Path2Models BMID000000142307: Histidine metabolism
Organism: Bacillus licheniformis (strain DSM 13 / ATCC 14580)
11 reactions and 13 genes.
The model assigns no subsystems; reactions are grouped by the KEGG pathway of their KEGG reaction, so a group may be only a fragment of its pathway. Arrows are two-way because the pipeline did not curate directions.

reaction | equation | compartment | EC | gene rule | PMID
1-(5-phospho-D-ribosyl)-ATP:diphosphate phospho-alpha-D-ribosyl-transferase | ATP + 5-phosphoribosyl diphosphate <-> diphosphate(3-) + 1-(5-phospho-D-ribosyl)-ATP | intracellular | 2.4.2.17 | BLi03737 or BLi03738 | -
Phosphoribosyl-ATP pyrophosphohydrolase | H(+) + diphosphate(3-) + 1-(5-phosphoribosyl)-5'-AMP <-> 1-(5-phospho-D-ribosyl)-ATP + H2O | intracellular | 3.6.1.31 | BLi03731 | -
5-Amino-2-oxopentanoate:2-oxoglutarate aminotransferase | 3-(imidazol-4-yl)-2-oxopropyl phosphate(2-) + L-glutamate <-> L-histidinol phosphate(1-) + 2-oxoglutarate | intracellular | 2.6.1.9 | BLi02397 | -
L-Histidinol-phosphate phosphohydrolase | L-histidinol(1+) + phosphate <-> L-histidinol phosphate(1-) + H2O | intracellular | 3.1.3.15 | BLi03106 | -
D-erythro-1-(Imidazol-4-yl)glycerol 3-phosphate hydro-lyase | 3-(imidazol-4-yl)-2-oxopropyl phosphate(2-) + H2O <-> D-erythro-1-(imidazol-4-yl)glycerol 3-phosphate(2-) | intracellular | 4.2.1.19 | BLi03735 | -
R04558 | H(+) + D-erythro-1-(imidazol-4-yl)glycerol 3-phosphate(2-) + 5-amino-1-(5-phospho-D-ribosyl)imidazole-4-carboxamide(2-) + L-glutamate <-> 5-[(5-phospho-1-deoxy-D-ribulos-1-ylimino)methylamino]-1-(5-phospho-D-ribosyl)imidazole-4-carboxamide + L-glutamine zwitterion | intracellular | 2.4.2.-, 4.1.3.- | BLi03732 or BLi03734 | -
N-(5'-Phospho-D-ribosylformimino)-5-amino-1- (5''-phospho-D-ribosyl)-4-imidazolecarboxamide ketol-isomerase | 1-(5-phospho-D-ribosyl)-5-[(5-phospho-D-ribosylamino)methylideneamino]imidazole-4-carboxamide(4-) <-> 5-[(5-phospho-1-deoxy-D-ribulos-1-ylimino)methylamino]-1-(5-phospho-D-ribosyl)imidazole-4-carboxamide | intracellular | 5.3.1.16 | BLi03733 | -
1-(5-phospho-D-ribosyl)-AMP 1,6-hydrolase | 1-(5-phospho-D-ribosyl)-5-[(5-phospho-D-ribosylamino)methylideneamino]imidazole-4-carboxamide(4-) <-> 1-(5-phosphoribosyl)-5'-AMP + H2O | intracellular | 3.5.4.19 | BLi03731 | -
Imidazole acetaldehyde:NAD+ oxidoreductase | 2 H(+) + NADH(2-) + imidazole-4-acetate <-> imidazole-4-acetaldehyde + H2O + NAD(+) | intracellular | 1.2.1.3 | BLi00285 or BLi00757 or BLi04011 | -
L-histidinal:NAD+ oxidoreductase | H2O + L-histidinal + NAD(+) <-> 2 H(+) + NADH(2-) + L-histidine zwitterion | intracellular | 1.1.1.23 | BLi03736 | -
L-Histidinol:NAD+ oxidoreductase | H(+) + NADH(2-) + L-histidinal <-> L-histidinol(1+) + NAD(+) | intracellular | 1.1.1.23 | BLi03736 | -

Genes: BLi00285, BLi00757, BLi04011, BLi03737, BLi03738, BLi03736, BLi03106, BLi02397, BLi03735, BLi03733, BLi03731, BLi03732, BLi03734